Retinol metabolism in Lactobacillus sp. ASF360
Subsystem of Lactobacillus sp. ASF360 (Tjmoutinho/Lactobacillus), a genome-scale metabolic model of Lactobacillus sp. ASF360. It holds 4 reactions and 4 genes.
The model file names no subsystems; reactions are grouped by the subsystem or pathway that their identifiers have in BiGG, VMH, KEGG or MetaCyc, so a group may be only a fragment of its pathway.

- Palmitoyl-CoA + Retinol <-> CoA + Retinol palmitate in the cytosol. Palmitoyl-CoA:retinol O-acyltransferase (EC 2.3.1.76), encoded by 97137_._3_._peg_._994.
- Retinol + Acyl-CoA <-> CoA + H+ + Retinyl ester in the cytosol. Acyl-CoA:retinol O-acyltransferase (EC 2.3.1.76), encoded by 97137_._3_._peg_._994.
- NAD + Retinol <-> NADH + H+ + Retinal in the cytosol. Retinol:NAD+ oxidoreductase (EC 1.1.1.1, 1.1.1.105), encoded by 97137_._3_._peg_._1622 or 97137_._3_._peg_._321 or 97137_._3_._peg_._777.
- Palmitoyl-CoA + 11-cis-Retinol <-> CoA + 11-cis-Retinyl palmitate in the cytosol. Palmitoyl-CoA:retinol O-acyltransferase (EC 2.3.1.76), encoded by 97137_._3_._peg_._994.